WT_bin_22_pep (JianfengLiu1/Biohydrogen_GEMs_iMeta): Phenylalanine, tyrosine and tryptophan biosynthesis
Organism: an organism or community that the file does not name
3 reactions and 1 gene.
The model file names no subsystems; reactions are grouped by the subsystem or pathway that their identifiers have in BiGG, VMH, KEGG or MetaCyc, so a group may be only a fragment of its pathway.

reaction | equation | compartment | EC | gene rule | PMID
Prephenate transaminase | L-Glutamate + H+ + Prephenate ⇌ L-Arogenate + 2-Oxoglutarate | cytosol | - | - | -
L-Arogenate hydro-lyase | L-Arogenate → CO2 + H2O + L-Phenylalanine | cytosol | 4.2.1.51, 4.2.1.91 | WT_bin_22_GM000678 | -
Anthranilate synthase 2 | Chorismate + Ammonium → Anthranilate + H2O + H+ + Pyruvate | cytosol | 4.1.3.27 | - | -